SRR22360824_bin.10 (ParkinsonLab/Chicken_microbiome): UDP-N-acetyl-D-glucosamine biosynthesis I
Organism: an organism or community that the file does not name
9 reactions and 4 genes.

1. D-glucose-6-phosphate aldose-ketose-isomerase, EC 5.3.1.9
   D-glucose-6-phosphate <=> D-fructose-6-phosphate  (cytosol)
   Genes: k141_121816_700_1851 or k141_87192_3054_4376
   KEGG R00771; MetaNetX MNXR106678

2. L-glutamine:D-fructose-6-phosphate isomerase (deaminating), EC 2.6.1.16, 5.3.1.19
   L-Glutamine + D-fructose-6-phosphate <=> L-Glutamate + D-Glucosamine phosphate  (cytosol)
   Genes: k141_51094_7090_8922
   KEGG R00768; MetaNetX MNXR106675

3. L-glutamine:D-fructose-6-phosphate isomerase (deaminating), EC 2.6.1.16, 5.3.1.19
   L-Glutamine + 6-O-phosphonato-beta-D-fructofuranose <=> L-Glutamate + D-Glucosamine phosphate  (cytosol)
   Genes: k141_51094_7090_8922

4. D-Glucosamine 1-phosphate 1,6-phosphomutase, EC 5.4.2.10
   D-Glucosamine1-phosphate <=> D-Glucosamine phosphate  (cytosol)
   KEGG R02060; MetaNetX MNXR102526

5. beta-D-Glucose 6-phosphate ketol-isomerase, EC 5.3.1.9
   beta-D-Glucose 6-phosphate <=> D-fructose-6-phosphate  (cytosol)
   Genes: k141_121816_700_1851 or k141_87192_3054_4376

6. alpha-D-Glucose 6-phosphate ketol-isomerase, EC 5.3.1.9
   D-glucose-6-phosphate <=> beta-D-Glucose 6-phosphate  (cytosol)
   Genes: k141_121816_700_1851 or k141_87192_3054_4376

7. Acetyl-CoA:D-glucosamine-1-phosphate N-acetyltransferase, EC 2.3.1.157
   Acetyl-CoA + D-Glucosamine1-phosphate => H+ + CoA + N-Acetyl-D-glucosamine1-phosphate  (cytosol)
   Genes: k141_186554_1378_275

8. UTP:N-acetyl-alpha-D-glucosamine-1-phosphate uridylyltransferase, EC 2.7.7.23
   UTP + N-Acetyl-D-glucosamine1-phosphate <=> PPi + UDP-N-acetylglucosamine  (cytosol)
   Genes: k141_186554_1378_275

9. alpha-D-Glucose 6-phosphate ketol-isomerase, EC 5.3.1.9
   6-O-phosphonato-alpha-D-glucopyranose <=> 6-O-phosphonato-beta-D-fructofuranose  (cytosol)
   Genes: k141_121816_700_1851 or k141_87192_3054_4376